Pathway: Exopolysaccharide biosynthesis - Synechococcus sp. KORDI-100
KEGG pathway synk00543
Organism: Synechococcus sp. KORDI-100 (Prokaryotes > Bacteria > Cyanobacteriota > Synechococcus)
Genes are placed on KEGG's reference pathway by orthology. The organism may not use every step.
Only part of this genome's gene assignments is listed here.
Class: Metabolism > Glycan biosynthesis and metabolism

Extracellular polysaccharides or exopolysaccharides (EPS) are diverse macromolecules synthesized by microorganisms and secreted into the surrounding environment. Major parts of biofilms for bacterial communities are formed by exopolysaccharides, such as colonic acid, alginate, Psl polysaccharide, poly-N-acetyl-glucosamine and vibrio polysaccharide. Other examples of EPSs include amylovoran and stewartan in plant-pathogenic bacteria, as well as industrially used xanthan.

Genes:
* KR100_01600: serine acetyltransferase [K00640; EC 2.3.1.30]
* KR100_02625: glycosyl transferase [K02851; EC 2.7.8.33, 2.7.8.35]
